One subsystem of Pseudomonas_aeruginosa_PAO1_SEED_model (yw595/SEED), a genome-scale metabolic model of Pseudomonas aeruginosa PAO1: 5 reactions and 4 genes.

1. L-Tyrosine:2-oxoglutarate aminotransferase, EC 2.6.1.1, 2.6.1.9
   2-Oxoglutarate + L-Tyrosine <-> L-Glutamate + p-hydroxyphenylpyruvate  (cytosol)
   Genes: peg.3165 and peg.4447

2. L-Phenylalanine:2-oxoglutarate aminotransferase, EC 2.6.1.1, 2.6.1.9
   2-Oxoglutarate + L-Phenylalanine <-> L-Glutamate + Phenylpyruvate  (cytosol)
   Genes: (peg.2531) or (peg.3165 and peg.4447)

3. L-Aspartate:2-oxoglutarate aminotransferase, EC 2.6.1.57
   Oxaloacetate + Pretyrosine <-> L-Aspartate + Prephenate  (cytosol)
   Genes: (peg.2531) or (peg.3165)

4. Prephenate:NADP+ oxidoreductase(decarboxylating), EC 1.3.1.13
   NADP + Prephenate -> NADPH + CO2 + p-hydroxyphenylpyruvate  (cytosol)
   Genes: peg.3164

5. Prephenate:NAD+ oxidoreductase(decarboxylating), EC 1.3.1.43
   NAD + Prephenate -> NADH + CO2 + p-hydroxyphenylpyruvate  (cytosol)
   Genes: peg.3164

Subsystem: Phenylalanine and Tyrosine Branches from Chorismate